AGORA2 Escherichia coli 2864350: Geraniol degradation
Organism: Escherichia coli 2864350
4 reactions and 9 genes.

reaction | equation | compartment | EC | gene rule | PMID
geranyl-diphosphate diphosphate-lyase [(3R)-linalool-forming] | Geranyl diphosphate + H2O ⇌ (3R)-Linalool + Diphosphate | cytosol | - | EC2864350_RS07270 or WP_000424181.1 | -
geranial:NAD+ oxidoreductase | H2O + NAD+ + trans-Citral ⇌ Geranic acid + 2 H+ + NADH | cytosol | - | EC2864350_RS20430 or WP_001402597.1 or WP_001289176.1 | -
3-hydroxy-5-methylhex-4-enoyl-CoA:NAD+ oxidoreductase | 3-Hydroxy-5-methylhex-4-enoyl-CoA + NAD+ ⇌ 5-Methyl-3-oxo-4-hexenoyl-CoA + H+ + NADH | cytosol | - | EC2864350_RS14535 or EC2864350_RS22625 | -
3-hydroxy-3-(4-methylpent-3-en-1-yl)glutaryl-CoA acetate-lyase | 3-Hydroxy-3-(4-methylpent-3-en-1-yl)glutaryl-CoA ⇌ 7-Methyl-3-oxo-6-octenoyl-CoA + Acetate | cytosol | - | EC2864350_RS19390 or WP_000224721.1 | -

Genes: EC2864350_RS07270, WP_000424181.1, EC2864350_RS20430, WP_001402597.1, WP_001289176.1, EC2864350_RS14535, EC2864350_RS22625, EC2864350_RS19390, WP_000224721.1